Organism: Mus musculus
Category: Metabolic
Propagated by homology from PW020943

Description
A triglyceride (TG, triacylglycerol, TAG, or triacylglyceride) is an ester derived from glycerol and three fatty acids. Triglycerides are the main constituents of body fat in humans and other animals, as well as vegetable fat. They are also present in the blood to enable the bidirectional transference of adipose fat and blood glucose from the liver, and are a major component of human skin oils. (Wikipedia) De novo biosynthesis of triglycerides is also known as the phosphatidic acid pathway, and it is mainly associated with the liver and adipose tissue. All membrane-localized enzymes are coloured dark green in the image. First, dihydroxyacetone phosphate (or glycerone phosphate) from glycolysis is used by the cytosolic enzyme glycerol-3-phosphate dehydrogenase [NAD(+)] to synthesize sn-glycerol 3-phosphate. Second, the mitochondrial outer membrane enzyme glycerol-3-phosphate acyltransferase esterifies an acyl-group to the sn-1 position of sn-glycerol 3-phosphate to form 1-acyl-sn-glycerol 3-phosphate (lysophosphatidic acid or LPA). The next three steps are localized to the endoplasmic reticulum membrane. The enzyme 1-acyl-sn-glycerol-3-phosphate acyltransferase converts LPA into phosphatidic acid (1,2-diacyl-sn-glycerol 3-phosphate) by esterifying an acyl-group to the sn-2 position of the glycerol backbone. Next, magnesium-dependent phosphatidate phosphatase catalyzes the conversion of phosphatidic acid into diacylglycerol. Last, the enzyme diacylglycerol O-acyltransferase synthesizes triacylglycerol from diacylglycerol and a fatty acyl-CoA.

Reactions among these elements
1. Dihydroxyacetone phosphate + NADH => Glycerol 3-phosphate + NAD; catalyst: Glycerol-3-phosphate dehydrogenase [NAD(+)], cytoplasmic (Gpd1)
2. Docosanoyl-CoA + Glycerol 3-phosphate => Coenzyme A + LysoPA(22:0/0:0); catalyst: Glycerol-3-phosphate acyltransferase (Gpam)
3. LysoPA(22:0/0:0) + Docosahexaenoyl-CoA => Coenzyme A + PA(22:0/22:6(4Z,7Z,10Z,13Z,16Z,19Z)); catalyst: 1-Acyl-sn-glycerol-3-phosphate acyltransferase (Agpat2)
4. PA(22:0/22:6(4Z,7Z,10Z,13Z,16Z,19Z)) + Water => DG(22:0/22:6(4Z,7Z,10Z,13Z,16Z,19Z)/0:0) + Phosphate; catalyst: Phosphatidate phosphatase (Lpin1)
5. DG(22:0/22:6(4Z,7Z,10Z,13Z,16Z,19Z)/0:0) + Eicosatetraenoyl-CoA => TG(22:0/22:6(4Z,7Z,10Z,13Z,16Z,19Z)/20:4(8Z,11Z,14Z,17Z)) + Coenzyme A; catalyst: Diacylglycerol O-acyltransferase

Proteins
Glycerol-3-phosphate dehydrogenase [NAD(+)], cytoplasmic (Gpd1, P13707)

Metabolites
Coenzyme A; DG(22:0/22:6(4Z,7Z,10Z,13Z,16Z,19Z)/0:0); Dihydroxyacetone phosphate; Docosahexaenoyl-CoA; Docosanoyl-CoA; Eicosatetraenoyl-CoA; Glycerol 3-phosphate; Hydrogen Ion; LysoPA(22:0/0:0); NAD; NADH; PA(22:0/22:6(4Z,7Z,10Z,13Z,16Z,19Z)); Phosphate; TG(22:0/22:6(4Z,7Z,10Z,13Z,16Z,19Z)/20:4(8Z,11Z,14Z,17Z)); Water

Pathway: De Novo Triacylglycerol Biosynthesis TG(22:0/22:6(4Z,7Z,10Z,13Z,16Z,19Z)/20:4(8Z,11Z,14Z,17Z)) (PW136094)